A KEGG organism pathway
Organism: Parvimonas pharyngis G1604
Genes are placed on KEGG's reference pathway by orthology. The organism may not use every step.
Only part of this genome's gene assignments is listed here.

Reaction sequence 1 (genes listed for only part of it):
1. Glycine + Lipoylprotein <=> [Protein]-S8-aminomethyldihydrolipoyllysine + CO2. Reaction R03425.
2. [Protein]-S8-aminomethyldihydrolipoyllysine + Tetrahydrofolate <=> Dihydrolipoylprotein + 5,10-Methylenetetrahydrofolate + Ammonia (R04125, EC 2.1.2.10). Catalysed by glycine cleavage system T protein (aminomethyltransferase): gcvT (ACP4DX_00665).
3. Dihydrolipoylprotein <=> Lipoylprotein. Dihydrolipoylprotein + NAD+ <=> Lipoylprotein + NADH + H+ (R03815, EC 1.8.1.4). Catalysed by dihydrolipoyl dehydrogenase: lpdA (ACP4DX_02570), lpdA (ACP4DX_05405).
4. From the substrate of step 2: Glycine + Tetrahydrofolate <=> Ammonia + 5,10-Methylenetetrahydrofolate. Glycine + Tetrahydrofolate + NAD+ <=> 5,10-Methylenetetrahydrofolate + Ammonia + CO2 + NADH + H+ (R01221, EC 1.4.1.27). Catalysed by dihydrolipoyl dehydrogenase: lpdA; glycine cleavage system T protein (aminomethyltransferase): gcvT.

Further reactions:
  Acetyl-[acyl-carrier protein] + Malonyl-[acyl-carrier protein] <=> Acetoacetyl-[acp]. Acetyl-[acyl-carrier protein] + Malonyl-[acyl-carrier protein] <=> Acetoacetyl-[acp] + CO2 + Acyl-carrier protein (R04355, EC 2.3.1.179). Catalysed by 3-oxoacyl-[acyl-carrier-protein] synthase II: fabF (ACP4DX_01025).
  Butyryl-[acp] + Malonyl-[acyl-carrier protein] <=> 3-Oxohexanoyl-[acp]. Butyryl-[acp] + Malonyl-[acyl-carrier protein] <=> 3-Oxohexanoyl-[acp] + CO2 + Acyl-carrier protein (R04952, EC 2.3.1.179). Catalysed by 3-oxoacyl-[acyl-carrier-protein] synthase II: fabF.
  Hexanoyl-[acp] + Malonyl-[acyl-carrier protein] <=> 3-Oxooctanoyl-[acp]. Hexanoyl-[acp] + Malonyl-[acyl-carrier protein] <=> 3-Oxooctanoyl-[acp] + CO2 + Acyl-carrier protein (R04957, EC 2.3.1.179). Catalysed by 3-oxoacyl-[acyl-carrier-protein] synthase II: fabF.
  Octanoyl-[acp] + Malonyl-[acyl-carrier protein] <=> 3-Oxodecanoyl-[acp]. Octanoyl-[acp] + Malonyl-[acyl-carrier protein] <=> 3-Oxodecanoyl-[acp] + CO2 + Acyl-carrier protein (R04960, EC 2.3.1.179). Catalysed by 3-oxoacyl-[acyl-carrier-protein] synthase II: fabF.
  Decanoyl-[acp] + Malonyl-[acyl-carrier protein] <=> 3-Oxododecanoyl-[acp]. Decanoyl-[acp] + Malonyl-[acyl-carrier protein] <=> 3-Oxododecanoyl-[acp] + CO2 + Acyl-carrier protein (R04963, EC 2.3.1.179). Catalysed by 3-oxoacyl-[acyl-carrier-protein] synthase II: fabF.
  Dodecanoyl-[acyl-carrier protein] + Malonyl-[acyl-carrier protein] <=> 3-Oxotetradecanoyl-[acp]. Dodecanoyl-[acyl-carrier protein] + Malonyl-[acyl-carrier protein] <=> 3-Oxotetradecanoyl-[acp] + CO2 + Acyl-carrier protein (R04726, EC 2.3.1.179). Catalysed by 3-oxoacyl-[acyl-carrier-protein] synthase II: fabF.
  Tetradecanoyl-[acp] + Malonyl-[acyl-carrier protein] <=> 3-Oxohexadecanoyl-[acp]. Tetradecanoyl-[acp] + Malonyl-[acyl-carrier protein] <=> 3-Oxohexadecanoyl-[acp] + CO2 + Acyl-carrier protein (R04968, EC 2.3.1.179). Catalysed by 3-oxoacyl-[acyl-carrier-protein] synthase II: fabF.
  Fumarate <=> (S)-Malate. (S)-Malate <=> Fumarate + H2O (R01082, EC 4.2.1.2). Catalysed by fumarate hydratase, class II: fumC (ACP4DX_07115).
  L-Methionine <=> S-Adenosyl-L-methionine. Orthophosphate + Diphosphate + S-Adenosyl-L-methionine <=> ATP + L-Methionine + H2O (R00177, EC 2.5.1.6). Catalysed by S-adenosylmethionine synthetase: metK (ACP4DX_04150).
  2-(Formamido)-N1-(5'-phosphoribosyl)acetamidine <=> Aminoimidazole ribotide. ATP + 2-(Formamido)-N1-(5'-phosphoribosyl)acetamidine <=> ADP + Orthophosphate + Aminoimidazole ribotide (R04208, EC 6.3.3.1). Catalysed by phosphoribosylformylglycinamidine cyclo-ligase: purM (ACP4DX_03225).
  3-Phospho-D-glycerate <=> 2-Phospho-D-glycerate. 2-Phospho-D-glycerate <=> 3-Phospho-D-glycerate (R01518, EC 5.4.2.11). Catalysed by 2,3-bisphosphoglycerate-dependent phosphoglycerate mutase: gpmA (ACP4DX_06290).
  Phosphoenolpyruvate <=> Pyruvate. ATP + Pyruvate <=> ADP + Phosphoenolpyruvate (R00200, EC 2.7.1.40). Catalysed by pyruvate kinase: pyk (ACP4DX_04055).
  L-Glutamate <=> L-Glutamyl-tRNA(Glu). tRNA(Glu) + L-Glutamate + ATP <=> L-Glutamyl-tRNA(Glu) + Diphosphate + AMP (R05578, EC 6.1.1.24). Catalysed by nondiscriminating glutamyl-tRNA synthetase: gltX (ACP4DX_00845).
  Malonyl-[acp] methyl ester <=> 3-Ketoglutaryl-[acp] methyl ester. Malonyl-[acp] methyl ester + Malonyl-[acyl-carrier protein] <=> 3-Ketoglutaryl-[acp] methyl ester + CO2 + Acyl-carrier protein (R10115, EC 2.3.1.179). Catalysed by 3-oxoacyl-[acyl-carrier-protein] synthase II: fabF.
  Glutaryl-[acp] methyl ester <=> 3-Ketopimeloyl-[acp] methyl ester. Glutaryl-[acp] methyl ester + Malonyl-[acyl-carrier protein] <=> 3-Ketopimeloyl-[acp] methyl ester + CO2 + Acyl-carrier protein (R10119, EC 2.3.1.179). Catalysed by 3-oxoacyl-[acyl-carrier-protein] synthase II: fabF.
  Uridine <=> alpha-D-Ribose 1-phosphate. Uridine + Orthophosphate <=> Uracil + alpha-D-Ribose 1-phosphate (R01876, EC 2.4.2.3). Catalysed by uridine phosphorylase: udp (ACP4DX_04395).
  Enzyme N6-(dihydrolipoyl)lysine <=> Enzyme N6-(lipoyl)lysine. Enzyme N6-(dihydrolipoyl)lysine + NAD+ <=> Enzyme N6-(lipoyl)lysine + NADH + H+ (R07618, EC 1.8.1.4). Catalysed by dihydrolipoyl dehydrogenase: lpdA.
  Orotate + 5-Phospho-alpha-D-ribose 1-diphosphate <=> Orotidine 5'-phosphate. Orotidine 5'-phosphate + Diphosphate <=> Orotate + 5-Phospho-alpha-D-ribose 1-diphosphate (R01870, EC 2.4.2.10). Catalysed by orotate phosphoribosyltransferase: pyrE (ACP4DX_00305).
  dTMP <=> dTDP. ATP + dTMP <=> ADP + dTDP (R02094, EC 2.7.4.9). Catalysed by dTMP kinase: tmk (ACP4DX_05615).
  Xanthosine 5'-phosphate <=> GMP. ATP + Xanthosine 5'-phosphate + Ammonia <=> AMP + Diphosphate + GMP (R01230, EC 6.3.5.2). Catalysed by GMP synthase (glutamine-hydrolysing): guaA (ACP4DX_03490).
  Xanthosine 5'-phosphate <=> GMP. ATP + Xanthosine 5'-phosphate + L-Glutamine + H2O <=> AMP + Diphosphate + GMP + L-Glutamate (R01231, EC 6.3.5.2). Catalysed by GMP synthase (glutamine-hydrolysing): guaA.
  UDP-alpha-D-galactose <=> UDP-glucose. UDP-glucose <=> UDP-alpha-D-galactose (R00291, EC 5.1.3.2). Catalysed by UDP-glucose 4-epimerase: galE (ACP4DX_05165).
  2-Oxoadipate <=> Glutaryl-CoA. 2-Oxoadipate + CoA + NAD+ <=> Glutaryl-CoA + CO2 + NADH + H+ (R01933, EC 1.2.1.-). Catalysed by dihydrolipoyl dehydrogenase: lpdA.
  Malonyl-[acyl-carrier protein] + Hexadecanoyl-[acp] <=> 3-Oxostearoyl-[acp]. Hexadecanoyl-[acp] + Malonyl-[acyl-carrier protein] <=> 3-Oxostearoyl-[acp] + Acyl-carrier protein + CO2 (R07762, EC 2.3.1.179). Catalysed by 3-oxoacyl-[acyl-carrier-protein] synthase II: fabF.
  Pyruvate <=> Acetyl-CoA. Pyruvate + CoA + NAD+ <=> Acetyl-CoA + CO2 + NADH + H+ (R00209, EC 1.2.1.104). Catalysed by dihydrolipoyl dehydrogenase: lpdA.
  D-Alanine <=> O-D-Alanyl-poly(ribitol phosphate). ATP + D-Alanine + Poly(ribitol phosphate) <=> AMP + Diphosphate + O-D-Alanyl-poly(ribitol phosphate) (R02718, EC 6.1.1.13). Catalysed by D-alanine--poly(phosphoribitol) ligase subunit 1: dltA (ACP4DX_02285).
  Phosphoenolpyruvate <=> Pyruvate. Nucleoside triphosphate + Pyruvate <=> NDP + Phosphoenolpyruvate (R02320, EC 2.7.1.40). Catalysed by pyruvate kinase: pyk.
  2-Oxoglutarate <=> Succinyl-CoA. 2-Oxoglutarate + CoA + NAD+ <=> Succinyl-CoA + CO2 + NADH + H+ (R08549, EC 1.2.1.105). Catalysed by dihydrolipoyl dehydrogenase: lpdA.
  GDP <=> GTP. GTP + Pyruvate <=> GDP + Phosphoenolpyruvate (R00430, EC 2.7.1.40). Catalysed by pyruvate kinase: pyk.
  Guanine <=> GMP. GMP + Diphosphate <=> Guanine + 5-Phospho-alpha-D-ribose 1-diphosphate (R01229, EC 2.4.2.8). Catalysed by hypoxanthine phosphoribosyltransferase: hpt (ACP4DX_02335), hpt (ACP4DX_03395).
  Xanthine <=> Xanthosine 5'-phosphate. Xanthosine 5'-phosphate + Diphosphate <=> Xanthine + 5-Phospho-alpha-D-ribose 1-diphosphate (R02142, EC 2.4.2.8). Catalysed by hypoxanthine phosphoribosyltransferase: hpt.
  dATP <=> dADP. dATP + Pyruvate <=> dADP + Phosphoenolpyruvate (R01138, EC 2.7.1.40). Catalysed by pyruvate kinase: pyk.
  IMP <=> Hypoxanthine. IMP + Diphosphate <=> Hypoxanthine + 5-Phospho-alpha-D-ribose 1-diphosphate (R01132, EC 2.4.2.8). Catalysed by hypoxanthine phosphoribosyltransferase: hpt.
  CMP <=> Cytidine. ATP + Cytidine <=> ADP + CMP (R00513, EC 2.7.1.48). Catalysed by uridine kinase: udk (ACP4DX_06550).
  CMP <=> Cytidine. UTP + Cytidine <=> UDP + CMP (R00516). Catalysed by uridine kinase: udk.
  CMP <=> Cytidine. GTP + Cytidine <=> GDP + CMP (R00517, EC 2.7.1.48). Catalysed by uridine kinase: udk.
  CMP <=> Cytidine. dATP + Cytidine <=> dADP + CMP (R01548). Catalysed by uridine kinase: udk.
  CMP <=> Cytidine. dGTP + Cytidine <=> dGDP + CMP (R02091). Catalysed by uridine kinase: udk.
  CMP <=> Cytidine. dCTP + Cytidine <=> dCDP + CMP (R02371). Catalysed by uridine kinase: udk.
  CMP <=> Cytidine. dUTP + Cytidine <=> dUDP + CMP (R02372). Catalysed by uridine kinase: udk.
  dUDP <=> dUMP. ATP + dUMP <=> ADP + dUDP (R02098, EC 2.7.4.9). Catalysed by dTMP kinase: tmk.
  UMP <=> Uridine. UTP + Uridine <=> UDP + UMP (R00967). Catalysed by uridine kinase: udk.
  UMP <=> Uridine. GTP + Uridine <=> GDP + UMP (R00968, EC 2.7.1.48). Catalysed by uridine kinase: udk.
  UMP <=> Uridine. ITP + Uridine <=> IDP + UMP (R00970). Catalysed by uridine kinase: udk.
  UMP <=> Uridine. dGTP + Uridine <=> dGDP + UMP (R01880). Catalysed by uridine kinase: udk.
  UMP <=> Uridine. dTTP + Uridine <=> dTDP + UMP (R02097). Catalysed by uridine kinase: udk.
  UMP <=> Uridine. dCTP + Uridine <=> dCDP + UMP (R02327). Catalysed by uridine kinase: udk.
  UMP <=> Uridine. dUTP + Uridine <=> dUDP + UMP (R02332). Catalysed by uridine kinase: udk.
  dGDP <=> dGTP. dGTP + Pyruvate <=> dGDP + Phosphoenolpyruvate (R01858, EC 2.7.1.40). Catalysed by pyruvate kinase: pyk.
  Deoxyuridine <=> Uracil. Deoxyuridine + Orthophosphate <=> Uracil + 2-Deoxy-D-ribose 1-phosphate (R02484, EC 2.4.2.3). Catalysed by uridine phosphorylase: udp.
  Glutaminyl-tRNA <=> L-Glutamyl-tRNA(Gln). Glutaminyl-tRNA + L-Glutamate + Orthophosphate + ADP <=> L-Glutamyl-tRNA(Gln) + L-Glutamine + ATP + H2O (R03905, EC 6.3.5.7). Catalysed by aspartyl-tRNA(Asn)/glutamyl-tRNA(Gln) amidotransferase subunit B: gatB (ACP4DX_01055).
  L-Glutamyl-tRNA(Gln) <=> L-Glutamate. ATP + L-Glutamate + tRNA(Gln) <=> AMP + Diphosphate + L-Glutamyl-tRNA(Gln) (R03651, EC 6.1.1.24). Catalysed by nondiscriminating glutamyl-tRNA synthetase: gltX.
  Acyl-[acyl-carrier protein] + Malonyl-[acyl-carrier protein] <=> 3-Oxoacyl-[acyl-carrier protein] + CO2 + Acyl-carrier protein (R02768, EC 2.3.1.179). Catalysed by 3-oxoacyl-[acyl-carrier-protein] synthase II: fabF.

Name of this pathway: Metabolic pathways - Parvimonas pharyngis G1604
KEGG pathway pphg01100
Class: Pathway map
